One subsystem of filtered-Reactions.tbl (DriesClose/Validation-PaRMMoSaHN), a genome-scale metabolic model of an organism or community that the file does not name: 16 reactions and 6 genes.

1. ATP:pyruvate 2-O-phosphotransferase, EC 2.7.1.40
   H+ + ADP + Phosphoenolpyruvate => Pyruvate + ATP  (cytosol)
   Genes: NOEMGP_21165

2. L-Aspartate:2-oxoglutarate aminotransferase, EC 2.6.1.1
   2-Oxoglutarate + L-Aspartate <=> L-Glutamate + Oxaloacetate  (cytosol)
   Genes: NOEMGP_12130 or NOEMGP_17970 or NOEMGP_22015

3. L-Phenylalanine:2-oxoglutarate aminotransferase, EC 2.6.1.1, 2.6.1.57, 2.6.1.27
   2-Oxoglutarate + L-Phenylalanine <=> L-Glutamate + Phenylpyruvate  (cytosol)
   Genes: NOEMGP_12130 or NOEMGP_17970 or NOEMGP_22015

4. L-Tyrosine:2-oxoglutarate aminotransferase, EC 2.6.1.1
   2-Oxoglutarate + L-Tyrosine <=> L-Glutamate + p-hydroxyphenylpyruvate  (cytosol)
   Genes: NOEMGP_12130 or NOEMGP_17970 or NOEMGP_22015

5. L-Cysteine:2-oxoglutarate aminotransferase, EC 2.6.1.1
   2-Oxoglutarate + L-Cysteine <=> L-Glutamate + Mercaptopyruvate  (cytosol)
   Genes: NOEMGP_12130 or NOEMGP_17970 or NOEMGP_22015

6. L-Cysteate:2-oxoglutarate aminotransferase, EC 2.6.1.1
   2-Oxoglutarate + L-Cysteate <=> L-Glutamate + 3-Sulfopyruvate  (cytosol)
   Genes: NOEMGP_12130 or NOEMGP_17970 or NOEMGP_22015

7. 3-Sulfino-L-alanine:2-oxoglutarate aminotransferase, EC 2.6.1.1
   2-Oxoglutarate + 3-Sulfinoalanine <=> L-Glutamate + 3-Sulfinopyruvate  (cytosol)
   Genes: NOEMGP_12130 or NOEMGP_17970 or NOEMGP_22015

8. L-erythro-4-Hydroxyglutamate:2-oxoglutarate aminotransferase, EC 2.6.1.1
   2-Oxoglutarate + (2S,4R)-2-amino-4-hydroxypentanedioate <=> L-Glutamate + (2R)-2-hydroxy-4-oxopentanedioate  (cytosol)
   Genes: NOEMGP_12130 or NOEMGP_17970 or NOEMGP_22015

9. alanine racemase, EC 5.1.1.10, 5.1.1.1
   L-Alanine <=> D-Alanine  (cytosol)
   Genes: NOEMGP_04475 or NOEMGP_05140

10. GTP:pyruvate 2-O-phosphotransferase, EC 2.7.1.40
   H+ + Phosphoenolpyruvate + GDP => Pyruvate + GTP  (cytosol)
   Genes: NOEMGP_21165

11. CTP:pyruvate 2-O-phosphotransferase, EC 2.7.1.40
   H+ + Phosphoenolpyruvate + CDP => Pyruvate + CTP  (cytosol)
   Genes: NOEMGP_21165

12. UTP:pyruvate 2-O-phosphotransferase, EC 2.7.1.40
   H+ + UDP + Phosphoenolpyruvate => Pyruvate + UTP  (cytosol)
   Genes: NOEMGP_21165

13. ITP:pyruvate 2-O-phosphotransferase, EC 2.7.1.40
   H+ + Phosphoenolpyruvate + IDP => Pyruvate + ITP  (cytosol)
   Genes: NOEMGP_21165

14. dATP:pyruvate 2-O-phosphotransferase, EC 2.7.1.40
   H+ + Phosphoenolpyruvate + dADP => Pyruvate + dATP  (cytosol)
   Genes: NOEMGP_21165

15. dGTP:pyruvate 2-O-phosphotransferase, EC 2.7.1.40
   H+ + Phosphoenolpyruvate + dGDP => Pyruvate + dGTP  (cytosol)
   Genes: NOEMGP_21165

16. NTP:pyruvate O2-phosphotransferase, EC 2.7.1.40
   H+ + Phosphoenolpyruvate + NDP => Pyruvate + NTP  (cytosol)
   Genes: NOEMGP_21165

Subsystem: anaerobic energy metabolism (invertebrates, cytosol)